Transport in Homo sapiens (part 5 of 114)
Subsystem of ecModel (SysBioChalmers/EnzymeConstrained_humanModels), a genome-scale metabolic model of Homo sapiens. It holds 21726 reactions and 2353 genes.
The model file names no subsystems; reactions are grouped by the subsystem or pathway that their identifiers have in BiGG, VMH, KEGG or MetaCyc, so a group may be only a fragment of its pathway.

reaction | equation | compartment | EC | gene rule | PMID
HMR_8083No7: (No7) | 0.000233427 prot_Q08499 [extracellular] + pmet_HMR_8083 [nucleus] -> GMP [nucleus] | several | - | PDE4D | -
HMR_8083No8: (No8) | 4.16458e-07 prot_P54750 [extracellular] + pmet_HMR_8083 [nucleus] -> GMP [nucleus] | several | - | PDE1A | -
HMR_8083No9: (No9) | 4.16458e-07 prot_Q01064 [extracellular] + pmet_HMR_8083 [nucleus] -> GMP [nucleus] | several | - | PDE1B | -
HMR_8083No10: (No10) | 0.000126263 prot_Q9HCR9 [extracellular] + pmet_HMR_8083 [nucleus] -> GMP [nucleus] | several | - | PDE11A | -
HMR_8083No11: (No11) | 0.000126263 prot_P16499 [extracellular] + pmet_HMR_8083 [nucleus] -> GMP [nucleus] | several | - | PDE6A | -
HMR_8083No12: (No12) | 0.000126263 prot_P35913 [extracellular] + pmet_HMR_8083 [nucleus] -> GMP [nucleus] | several | - | PDE6B | -
HMR_8083No13: (No13) | 0.000126263 prot_O95998 [extracellular] + pmet_HMR_8083 [nucleus] -> GMP [nucleus] | several | - | IL18BP | -
HMR_8083No14: (No14) | 0.000126263 prot_O76074 [extracellular] + pmet_HMR_8083 [nucleus] -> GMP [nucleus] | several | - | PDE5A | -
HMR_8083No15: (No15) | 0.000126263 prot_Q13956 [extracellular] + pmet_HMR_8083 [nucleus] -> GMP [nucleus] | several | - | PDE6H | -
HMR_8083No16: (No16) | 4.16458e-07 prot_Q13370 [extracellular] + pmet_HMR_8083 [nucleus] -> GMP [nucleus] | several | - | PDE3B | -
HMR_8083No17: (No17) | 4.16458e-07 prot_Q14123 [extracellular] + pmet_HMR_8083 [nucleus] -> GMP [nucleus] | several | - | PDE1C | -
HMR_8083No18: (No18) | 0.000126263 prot_O43924 [extracellular] + pmet_HMR_8083 [nucleus] -> GMP [nucleus] | several | - | PDE6D | -
HMR_8083No19: (No19) | 0.000126263 prot_O76083 [extracellular] + pmet_HMR_8083 [nucleus] -> GMP [nucleus] | several | - | PDE9A | -
HMR_8083No20: (No20) | 0.000233427 prot_Q9NP56 [extracellular] + pmet_HMR_8083 [nucleus] -> GMP [nucleus] | several | - | PDE7B | -
HMR_8083No21: (No21) | 4.16458e-07 prot_Q14432 [extracellular] + pmet_HMR_8083 [nucleus] -> GMP [nucleus] | several | - | PDE3A | -
HMR_8083No22: (No22) | 0.000233427 prot_Q07343 [extracellular] + pmet_HMR_8083 [nucleus] -> GMP [nucleus] | several | - | PDE4B | -
HMR_8083No23: (No23) | 0.000126263 prot_P18545 [extracellular] + pmet_HMR_8083 [nucleus] -> GMP [nucleus] | several | - | PDE6G | -
HMR_8083No24: (No24) | 4.16458e-07 prot_O00408 [extracellular] + pmet_HMR_8083 [nucleus] -> GMP [nucleus] | several | - | PDE2A | -
HMR_8083No25: (No25) | 0.000233427 prot_Q13946 [extracellular] + pmet_HMR_8083 [nucleus] -> GMP [nucleus] | several | - | PDE7A | -
HMR_8085No1: (No1) | 0.000233427 prot_P27815 [extracellular] + pmet_HMR_8085 [Golgi apparatus] -> GMP [Golgi apparatus] | several | - | PDE4A | -
HMR_8085No2: (No2) | 0.000233427 prot_O60658 [extracellular] + pmet_HMR_8085 [Golgi apparatus] -> GMP [Golgi apparatus] | several | - | PDE8A | -
HMR_8085No3: (No3) | 0.000126263 prot_P51160 [extracellular] + pmet_HMR_8085 [Golgi apparatus] -> GMP [Golgi apparatus] | several | - | PDE6C | -
HMR_8085No4: (No4) | 0.000233427 prot_Q08493 [extracellular] + pmet_HMR_8085 [Golgi apparatus] -> GMP [Golgi apparatus] | several | - | PDE4C | -
HMR_8085No5: (No5) | 0.000126263 prot_Q9Y233 [extracellular] + pmet_HMR_8085 [Golgi apparatus] -> GMP [Golgi apparatus] | several | - | ENSG00000112541 | -
HMR_8085No6: (No6) | 0.000233427 prot_O95263 [extracellular] + pmet_HMR_8085 [Golgi apparatus] -> GMP [Golgi apparatus] | several | - | PDE8B | -
HMR_8085No7: (No7) | 0.000233427 prot_Q08499 [extracellular] + pmet_HMR_8085 [Golgi apparatus] -> GMP [Golgi apparatus] | several | - | PDE4D | -
HMR_8085No8: (No8) | 4.16458e-07 prot_P54750 [extracellular] + pmet_HMR_8085 [Golgi apparatus] -> GMP [Golgi apparatus] | several | - | PDE1A | -
HMR_8085No9: (No9) | 4.16458e-07 prot_Q01064 [extracellular] + pmet_HMR_8085 [Golgi apparatus] -> GMP [Golgi apparatus] | several | - | PDE1B | -
HMR_8085No10: (No10) | 0.000126263 prot_Q9HCR9 [extracellular] + pmet_HMR_8085 [Golgi apparatus] -> GMP [Golgi apparatus] | several | - | PDE11A | -
HMR_8085No11: (No11) | 0.000126263 prot_P16499 [extracellular] + pmet_HMR_8085 [Golgi apparatus] -> GMP [Golgi apparatus] | several | - | PDE6A | -
HMR_8085No12: (No12) | 0.000126263 prot_P35913 [extracellular] + pmet_HMR_8085 [Golgi apparatus] -> GMP [Golgi apparatus] | several | - | PDE6B | -
HMR_8085No13: (No13) | 0.000126263 prot_O95998 [extracellular] + pmet_HMR_8085 [Golgi apparatus] -> GMP [Golgi apparatus] | several | - | IL18BP | -
HMR_8085No14: (No14) | 0.000126263 prot_O76074 [extracellular] + pmet_HMR_8085 [Golgi apparatus] -> GMP [Golgi apparatus] | several | - | PDE5A | -
HMR_8085No15: (No15) | 0.000126263 prot_Q13956 [extracellular] + pmet_HMR_8085 [Golgi apparatus] -> GMP [Golgi apparatus] | several | - | PDE6H | -
HMR_8085No16: (No16) | 4.16458e-07 prot_Q13370 [extracellular] + pmet_HMR_8085 [Golgi apparatus] -> GMP [Golgi apparatus] | several | - | PDE3B | -
HMR_8085No17: (No17) | 4.16458e-07 prot_Q14123 [extracellular] + pmet_HMR_8085 [Golgi apparatus] -> GMP [Golgi apparatus] | several | - | PDE1C | -
HMR_8085No18: (No18) | 0.000126263 prot_O43924 [extracellular] + pmet_HMR_8085 [Golgi apparatus] -> GMP [Golgi apparatus] | several | - | PDE6D | -
HMR_8085No19: (No19) | 0.000126263 prot_O76083 [extracellular] + pmet_HMR_8085 [Golgi apparatus] -> GMP [Golgi apparatus] | several | - | PDE9A | -
HMR_8085No20: (No20) | 0.000233427 prot_Q9NP56 [extracellular] + pmet_HMR_8085 [Golgi apparatus] -> GMP [Golgi apparatus] | several | - | PDE7B | -
HMR_8085No21: (No21) | 4.16458e-07 prot_Q14432 [extracellular] + pmet_HMR_8085 [Golgi apparatus] -> GMP [Golgi apparatus] | several | - | PDE3A | -
HMR_8085No22: (No22) | 0.000233427 prot_Q07343 [extracellular] + pmet_HMR_8085 [Golgi apparatus] -> GMP [Golgi apparatus] | several | - | PDE4B | -
HMR_8085No23: (No23) | 0.000126263 prot_P18545 [extracellular] + pmet_HMR_8085 [Golgi apparatus] -> GMP [Golgi apparatus] | several | - | PDE6G | -
HMR_8085No24: (No24) | 4.16458e-07 prot_O00408 [extracellular] + pmet_HMR_8085 [Golgi apparatus] -> GMP [Golgi apparatus] | several | - | PDE2A | -
HMR_8085No25: (No25) | 0.000233427 prot_Q13946 [extracellular] + pmet_HMR_8085 [Golgi apparatus] -> GMP [Golgi apparatus] | several | - | PDE7A | -
HMR_8087No1: (No1) | 4.14594e-05 prot_P27815 [extracellular] + pmet_HMR_8087 [Golgi apparatus] -> AMP [Golgi apparatus] | several | - | PDE4A | -
HMR_8087No2: (No2) | 4.14594e-05 prot_O60658 [extracellular] + pmet_HMR_8087 [Golgi apparatus] -> AMP [Golgi apparatus] | several | - | PDE8A | -
HMR_8087No3: (No3) | 6.31313e-08 prot_P51160 [extracellular] + pmet_HMR_8087 [Golgi apparatus] -> AMP [Golgi apparatus] | several | - | PDE6C | -
HMR_8087No4: (No4) | 4.14594e-05 prot_Q08493 [extracellular] + pmet_HMR_8087 [Golgi apparatus] -> AMP [Golgi apparatus] | several | - | PDE4C | -
HMR_8087No5: (No5) | 4.89908e-07 prot_Q9Y233 [extracellular] + pmet_HMR_8087 [Golgi apparatus] -> AMP [Golgi apparatus] | several | - | ENSG00000112541 | -
HMR_8087No6: (No6) | 4.14594e-05 prot_O95263 [extracellular] + pmet_HMR_8087 [Golgi apparatus] -> AMP [Golgi apparatus] | several | - | PDE8B | -
HMR_8087No7: (No7) | 4.14594e-05 prot_Q08499 [extracellular] + pmet_HMR_8087 [Golgi apparatus] -> AMP [Golgi apparatus] | several | - | PDE4D | -
HMR_8087No8: (No8) | 4.89908e-07 prot_P54750 [extracellular] + pmet_HMR_8087 [Golgi apparatus] -> AMP [Golgi apparatus] | several | - | PDE1A | -
HMR_8087No9: (No9) | 4.89908e-07 prot_Q01064 [extracellular] + pmet_HMR_8087 [Golgi apparatus] -> AMP [Golgi apparatus] | several | - | PDE1B | -
HMR_8087No10: (No10) | 4.14594e-05 prot_Q9HCR9 [extracellular] + pmet_HMR_8087 [Golgi apparatus] -> AMP [Golgi apparatus] | several | - | PDE11A | -
HMR_8087No11: (No11) | 6.31313e-08 prot_P16499 [extracellular] + pmet_HMR_8087 [Golgi apparatus] -> AMP [Golgi apparatus] | several | - | PDE6A | -
HMR_8087No12: (No12) | 6.31313e-08 prot_P35913 [extracellular] + pmet_HMR_8087 [Golgi apparatus] -> AMP [Golgi apparatus] | several | - | PDE6B | -
HMR_8087No13: (No13) | 4.14594e-05 prot_O95998 [extracellular] + pmet_HMR_8087 [Golgi apparatus] -> AMP [Golgi apparatus] | several | - | IL18BP | -
HMR_8087No14: (No14) | 6.31313e-08 prot_O76074 [extracellular] + pmet_HMR_8087 [Golgi apparatus] -> AMP [Golgi apparatus] | several | - | PDE5A | -
HMR_8087No15: (No15) | 6.31313e-08 prot_Q13956 [extracellular] + pmet_HMR_8087 [Golgi apparatus] -> AMP [Golgi apparatus] | several | - | PDE6H | -
HMR_8087No16: (No16) | 4.89908e-07 prot_Q13370 [extracellular] + pmet_HMR_8087 [Golgi apparatus] -> AMP [Golgi apparatus] | several | - | PDE3B | -
HMR_8087No17: (No17) | 4.89908e-07 prot_Q14123 [extracellular] + pmet_HMR_8087 [Golgi apparatus] -> AMP [Golgi apparatus] | several | - | PDE1C | -
HMR_8087No18: (No18) | 4.14594e-05 prot_O43924 [extracellular] + pmet_HMR_8087 [Golgi apparatus] -> AMP [Golgi apparatus] | several | - | PDE6D | -
HMR_8087No19: (No19) | 6.31313e-08 prot_O76083 [extracellular] + pmet_HMR_8087 [Golgi apparatus] -> AMP [Golgi apparatus] | several | - | PDE9A | -
HMR_8087No20: (No20) | 4.14594e-05 prot_Q9NP56 [extracellular] + pmet_HMR_8087 [Golgi apparatus] -> AMP [Golgi apparatus] | several | - | PDE7B | -
HMR_8087No21: (No21) | 4.89908e-07 prot_Q14432 [extracellular] + pmet_HMR_8087 [Golgi apparatus] -> AMP [Golgi apparatus] | several | - | PDE3A | -
HMR_8087No22: (No22) | 4.14594e-05 prot_Q07343 [extracellular] + pmet_HMR_8087 [Golgi apparatus] -> AMP [Golgi apparatus] | several | - | PDE4B | -
HMR_8087No23: (No23) | 6.31313e-08 prot_P18545 [extracellular] + pmet_HMR_8087 [Golgi apparatus] -> AMP [Golgi apparatus] | several | - | PDE6G | -
HMR_8087No24: (No24) | 4.89908e-07 prot_O00408 [extracellular] + pmet_HMR_8087 [Golgi apparatus] -> AMP [Golgi apparatus] | several | - | PDE2A | -
HMR_8087No25: (No25) | 4.14594e-05 prot_Q13946 [extracellular] + pmet_HMR_8087 [Golgi apparatus] -> AMP [Golgi apparatus] | several | - | PDE7A | -
HMR_8443No1: (No1) | 1.9984e-06 prot_Q9UKK9 [extracellular] + pmet_HMR_8443 [cytosol] -> AMP [cytosol] + glucose-1-phosphate [cytosol] | several | - | NUDT5 | -
HMR_8443No2: (No2) | 1.29803e-06 prot_Q3LIE5 [extracellular] + pmet_HMR_8443 [cytosol] -> AMP [cytosol] + glucose-1-phosphate [cytosol] | several | - | ADPRM | -
HMR_8443No3: (No3) | 3.0525e-05 prot_Q9BW91 [extracellular] + pmet_HMR_8443 [cytosol] -> AMP [cytosol] + glucose-1-phosphate [cytosol] | several | - | NUDT9 | -
HMR_8444No1: (No1) | 2.83447e-06 prot_Q9UKK9 [extracellular] + pmet_HMR_8444 [cytosol] -> AMP [cytosol] + mannose-1-phosphate [cytosol] | several | - | NUDT5 | -
HMR_8444No2: (No2) | 1.15741e-06 prot_Q3LIE5 [extracellular] + pmet_HMR_8444 [cytosol] -> AMP [cytosol] + mannose-1-phosphate [cytosol] | several | - | ADPRM | -
HMR_8444No3: (No3) | 4.62963e-06 prot_Q9BW91 [extracellular] + pmet_HMR_8444 [cytosol] -> AMP [cytosol] + mannose-1-phosphate [cytosol] | several | - | NUDT9 | -
HMR_8482No1: (No1) | 8.34168e-06 prot_Q9NNW7 [extracellular] + pmet_HMR_8482 [mitochondria] -> NADP+ [mitochondria] + thioredoxin [mitochondria] | several | - | TXNRD2 | -
HMR_8482No2: (No2) | 8.34168e-06 prot_Q86VQ6 [extracellular] + pmet_HMR_8482 [mitochondria] -> NADP+ [mitochondria] + thioredoxin [mitochondria] | several | - | TXNRD3 | -
HMR_8482No3: (No3) | 8.34168e-06 prot_Q16881 [extracellular] + pmet_HMR_8482 [mitochondria] -> NADP+ [mitochondria] + thioredoxin [mitochondria] | several | - | TXNRD1 | -
HMR_8485No1: (No1) | 1.16713e-06 prot_Q8WVQ1 [extracellular] + pmet_HMR_8485 [Golgi apparatus] -> Pi [Golgi apparatus] + UMP [Golgi apparatus] | several | - | CANT1 | -
HMR_8485No2: (No2) | 1.16713e-06 prot_Q9Y227 [extracellular] + pmet_HMR_8485 [Golgi apparatus] -> Pi [Golgi apparatus] + UMP [Golgi apparatus] | several | - | ENTPD4 | -
HMR_8485No3: (No3) | 1.16713e-06 prot_O75354 [extracellular] + pmet_HMR_8485 [Golgi apparatus] -> Pi [Golgi apparatus] + UMP [Golgi apparatus] | several | - | ENTPD6 | -
HMR_3802No1: (No1) | pmet_HMR_3802 [mitochondria] + 2.13675e-06 prot_P00367 [extracellular] -> glutamate [mitochondria] + H2O [mitochondria] + NAD+ [mitochondria] | several | - | GLUD1 | -
HMR_3802No2: (No2) | pmet_HMR_3802 [mitochondria] + 2.13675e-06 prot_P49448 [extracellular] -> glutamate [mitochondria] + H2O [mitochondria] + NAD+ [mitochondria] | several | - | GLUD2 | -
HMR_3804No1: (No1) | 7.16846e-07 prot_P00367 [extracellular] + pmet_HMR_3804 [mitochondria] -> glutamate [mitochondria] + H2O [mitochondria] + NADP+ [mitochondria] | several | - | GLUD1 | -
HMR_3804No2: (No2) | 7.16846e-07 prot_P49448 [extracellular] + pmet_HMR_3804 [mitochondria] -> glutamate [mitochondria] + H2O [mitochondria] + NADP+ [mitochondria] | several | - | GLUD2 | -
HMR_3813No1: (No1) | pmet_HMR_3813 [cytosol] + 8.05153e-06 prot_P04424 [extracellular] -> argininosuccinate [cytosol] | several | - | ASL | -
HMR_3813No2: (No2) | pmet_HMR_3813 [cytosol] + 8.05153e-06 prot_O75575 [extracellular] -> argininosuccinate [cytosol] | several | - | CRCP | -
HMR_3829No1: (No1) | pmet_HMR_3829 [cytosol] + 8.62664e-07 prot_P17174 [extracellular] -> glutamate [cytosol] + OAA [cytosol] | several | - | GOT1 | -
HMR_3829No2: (No2) | pmet_HMR_3829 [cytosol] + 2.24739e-07 prot_Q8NHS2 [extracellular] -> glutamate [cytosol] + OAA [cytosol] | several | - | GOT1L1 | -
HMR_3862No1: (No1) | pmet_HMR_3862 [mitochondria] + 8.70777e-05 prot_Q7L266 [extracellular] -> aspartate [mitochondria] + NH3 [mitochondria] | several | - | ASRGL1 | -
HMR_3862No2: (No2) | pmet_HMR_3862 [mitochondria] + 7.50751e-06 prot_Q86U10 [extracellular] -> aspartate [mitochondria] + NH3 [mitochondria] | several | - | ASPG | -
HMR_3890No1: (No1) | pmet_HMR_3890 [cytosol] + 5.27093e-06 prot_P15104 [extracellular] -> ADP [cytosol] + glutamine [cytosol] + Pi [cytosol] | several | - | GLUL | -
HMR_3890No2: (No2) | pmet_HMR_3890 [cytosol] + 5.27093e-06 prot_Q5TDP6 [extracellular] -> ADP [cytosol] + glutamine [cytosol] + Pi [cytosol] | several | - | LGSN | -
HMR_4172No1: (No1) | 8.70777e-05 prot_Q7L266 [extracellular] + pmet_HMR_4172 [cytosol] -> aspartate [cytosol] + NH3 [cytosol] | several | - | ASRGL1 | -
HMR_4172No2: (No2) | 7.50751e-06 prot_Q86U10 [extracellular] + pmet_HMR_4172 [cytosol] -> aspartate [cytosol] + NH3 [cytosol] | several | - | ASPG | -
HMR_4197No1: (No1) | pmet_HMR_4197 [mitochondria] + 9.57854e-06 prot_Q8N5Z0 [extracellular] -> 2-oxoglutaramate [mitochondria] + alanine [mitochondria] | several | - | AADAT | -
HMR_4197No2: (No2) | pmet_HMR_4197 [mitochondria] + 9.57854e-06 prot_Q6YP21 [extracellular] -> 2-oxoglutaramate [mitochondria] + alanine [mitochondria] | several | - | KYAT3 | -
HMR_4690No1: (No1) | pmet_HMR_4690 [cytosol] + 3.6075e-05 prot_Q99259 [extracellular] -> 4-aminobutyrate [cytosol] + CO2 [cytosol] | several | - | GAD1 | -
HMR_4690No2: (No2) | pmet_HMR_4690 [cytosol] + 3.6075e-05 prot_Q05329 [extracellular] -> 4-aminobutyrate [cytosol] + CO2 [cytosol] | several | - | GAD2 | -
HMR_6780No1: (No1) | 6.31313e-07 prot_P00505 [extracellular] + pmet_HMR_6780 [mitochondria] -> 4-hydroxyphenylpyruvate [mitochondria] + glutamate [mitochondria] | several | - | GOT2 | -
HMR_6780No2: (No2) | pmet_HMR_6780 [mitochondria] + 3.34672e-06 prot_P17735 [extracellular] -> 4-hydroxyphenylpyruvate [mitochondria] + glutamate [mitochondria] | several | - | TAT | -
HMR_6969No1: (No1) | pmet_HMR_6969 [cytosol] + 2.39464e-06 prot_P45381 [extracellular] -> acetate [cytosol] + asparagine [cytosol] | several | - | ASPA | -
HMR_6969No2: (No2) | pmet_HMR_6969 [cytosol] + 9.16758e-05 prot_Q96HD9 [extracellular] -> acetate [cytosol] + asparagine [cytosol] | several | - | ACY3 | -
HMR_8628No1: (No1) | 2.39464e-06 prot_P45381 [extracellular] + pmet_HMR_8628 [cytosol] -> acetate [cytosol] + aspartate [cytosol] | several | - | ASPA | -
HMR_8628No2: (No2) | 9.16758e-05 prot_Q96HD9 [extracellular] + pmet_HMR_8628 [cytosol] -> acetate [cytosol] + aspartate [cytosol] | several | - | ACY3 | -
HMR_3816No1: (No1) | pmet_HMR_3816 [cytosol] + 2.45387e-07 prot_P78540 [extracellular] -> ornithine [cytosol] + urea [cytosol] | several | - | ARG2 | -
HMR_3816No2: (No2) | pmet_HMR_3816 [cytosol] + 2.45387e-07 prot_P05089 [extracellular] -> ornithine [cytosol] + urea [cytosol] | several | - | ARG1 | -
HMR_3833No1: (No1) | pmet_HMR_3833 [cytosol] + 3.75375e-06 prot_Q53H96 [extracellular] -> NADP+ [cytosol] + proline [cytosol] | several | - | PYCR3 | -
HMR_3833No2: (No2) | pmet_HMR_3833 [cytosol] + 3.75375e-06 prot_Q96C36 [extracellular] -> NADP+ [cytosol] + proline [cytosol] | several | - | PYCR2 | -
HMR_3833No3: (No3) | pmet_HMR_3833 [cytosol] + 3.75375e-06 prot_P32322 [extracellular] -> NADP+ [cytosol] + proline [cytosol] | several | - | PYCR1 | -
HMR_3833No4: (No4) | pmet_HMR_3833 [cytosol] + 3.75375e-06 prot_O75610 [extracellular] -> NADP+ [cytosol] + proline [cytosol] | several | - | LEFTY1 | -
HMR_3835No1: (No1) | 1.27421e-06 prot_Q53H96 [extracellular] + pmet_HMR_3835 [cytosol] -> NAD+ [cytosol] + proline [cytosol] | several | - | PYCR3 | -
HMR_3835No2: (No2) | 1.27421e-06 prot_Q96C36 [extracellular] + pmet_HMR_3835 [cytosol] -> NAD+ [cytosol] + proline [cytosol] | several | - | PYCR2 | -
HMR_3835No3: (No3) | 1.27421e-06 prot_P32322 [extracellular] + pmet_HMR_3835 [cytosol] -> NAD+ [cytosol] + proline [cytosol] | several | - | PYCR1 | -
HMR_3835No4: (No4) | 1.27421e-06 prot_O75610 [extracellular] + pmet_HMR_3835 [cytosol] -> NAD+ [cytosol] + proline [cytosol] | several | - | LEFTY1 | -
HMR_3837No1: (No1) | 1.27421e-06 prot_Q53H96 [extracellular] + pmet_HMR_3837 [mitochondria] -> NAD+ [mitochondria] + proline [mitochondria] | several | - | PYCR3 | -
HMR_3837No2: (No2) | 1.27421e-06 prot_Q96C36 [extracellular] + pmet_HMR_3837 [mitochondria] -> NAD+ [mitochondria] + proline [mitochondria] | several | - | PYCR2 | -
HMR_3837No3: (No3) | 1.27421e-06 prot_P32322 [extracellular] + pmet_HMR_3837 [mitochondria] -> NAD+ [mitochondria] + proline [mitochondria] | several | - | PYCR1 | -
HMR_3837No4: (No4) | 1.27421e-06 prot_O75610 [extracellular] + pmet_HMR_3837 [mitochondria] -> NAD+ [mitochondria] + proline [mitochondria] | several | - | LEFTY1 | -
HMR_3838No1: (No1) | pmet_HMR_3838 [mitochondria] + 8.29187e-06 prot_O43272 [extracellular] -> proline [mitochondria] + ubiquinone [mitochondria] | several | - | PRODH | -
HMR_3838No2: (No2) | pmet_HMR_3838 [mitochondria] + 8.29187e-06 prot_Q9UF12 [extracellular] -> proline [mitochondria] + ubiquinone [mitochondria] | several | - | PRODH2 | -
HMR_3956No1: (No1) | pmet_HMR_3956 [mitochondria] + 6.61376e-11 prot_Q9Y2D0 [extracellular] -> H+ [mitochondria] + HCO3- [mitochondria] | several | - | CA5B | -
HMR_3956No2: (No2) | pmet_HMR_3956 [mitochondria] + 6.61376e-11 prot_P35218 [extracellular] -> H+ [mitochondria] + HCO3- [mitochondria] | several | - | CA5A | -
HMR_3993No1: (No1) | pmet_HMR_3993 [cytosol] + 1.17702e-05 prot_P35228 [extracellular] -> 2 citrulline [cytosol] + 2 H2O [cytosol] + NADP+ [cytosol] + 2 NO [cytosol] | several | - | NOS2 | -
HMR_3993No2: (No2) | pmet_HMR_3993 [cytosol] + 1.17702e-05 prot_P29475 [extracellular] -> 2 citrulline [cytosol] + 2 H2O [cytosol] + NADP+ [cytosol] + 2 NO [cytosol] | several | - | NOS1 | -
HMR_3993No3: (No3) | pmet_HMR_3993 [cytosol] + 1.17702e-05 prot_P29474 [extracellular] -> 2 citrulline [cytosol] + 2 H2O [cytosol] + NADP+ [cytosol] + 2 NO [cytosol] | several | - | NOS3 | -
HMR_4077No1: (No1) | pmet_HMR_4077 [cytosol] + 8.68056e-06 prot_P52788 [extracellular] -> 5-methylthioadenosine [cytosol] + H+ [cytosol] + spermine [cytosol] | several | - | SMS | -
HMR_4077No2: (No2) | 0.000146199 prot_P19623 [extracellular] + pmet_HMR_4077 [cytosol] -> 5-methylthioadenosine [cytosol] + H+ [cytosol] + spermine [cytosol] | several | - | SRM | -
HMR_4190No1: (No1) | 1.17702e-05 prot_P35228 [extracellular] + pmet_HMR_4190 [cytosol] -> H2O [cytosol] + N-(omega)-hydroxyarginine [cytosol] + NADP+ [cytosol] | several | - | NOS2 | -
HMR_4190No2: (No2) | 1.17702e-05 prot_P29475 [extracellular] + pmet_HMR_4190 [cytosol] -> H2O [cytosol] + N-(omega)-hydroxyarginine [cytosol] + NADP+ [cytosol] | several | - | NOS1 | -
HMR_4190No3: (No3) | 1.17702e-05 prot_P29474 [extracellular] + pmet_HMR_4190 [cytosol] -> H2O [cytosol] + N-(omega)-hydroxyarginine [cytosol] + NADP+ [cytosol] | several | - | NOS3 | -
HMR_4605No1: (No1) | 7.48727e-05 prot_P51648 [extracellular] + pmet_HMR_4605 [mitochondria] -> 4-aminobutyrate [mitochondria] + H+ [mitochondria] + NADPH [mitochondria] | several | - | ALDH3A2 | -
HMR_4605No2: (No2) | 7.48727e-05 prot_P05091 [extracellular] + pmet_HMR_4605 [mitochondria] -> 4-aminobutyrate [mitochondria] + H+ [mitochondria] + NADPH [mitochondria] | several | - | ALDH2 | -
HMR_4605No3: (No3) | 7.48727e-05 prot_P30837 [extracellular] + pmet_HMR_4605 [mitochondria] -> 4-aminobutyrate [mitochondria] + H+ [mitochondria] + NADPH [mitochondria] | several | - | ALDH1B1 | -
HMR_4605No4: (No4) | 7.48727e-05 prot_P49189 [extracellular] + pmet_HMR_4605 [mitochondria] -> 4-aminobutyrate [mitochondria] + H+ [mitochondria] + NADPH [mitochondria] | several | - | ALDH9A1 | -
HMR_4605No5: (No5) | 1.00644e-06 prot_P49419 [extracellular] + pmet_HMR_4605 [mitochondria] -> 4-aminobutyrate [mitochondria] + H+ [mitochondria] + NADPH [mitochondria] | several | - | ALDH7A1 | -
HMR_4607No1: (No1) | pmet_HMR_4607 [cytosol] + 4.48029e-06 prot_Q96KP4 [extracellular] -> 4-aminobutyrate [cytosol] + histidine [cytosol] | several | - | CNDP2 | -
HMR_4607No2: (No2) | pmet_HMR_4607 [cytosol] + 1.54321e-05 prot_Q96KN2 [extracellular] -> 4-aminobutyrate [cytosol] + histidine [cytosol] | several | - | CNDP1 | -
HMR_4776No1: (No1) | pmet_HMR_4776 [cytosol] + 3.56125e-05 prot_O15460 [extracellular] -> CO2 [cytosol] + succinate [cytosol] + trans-4-hydroxy-L-proline [cytosol] | several | - | P4HA2 | -
HMR_4776No2: (No2) | pmet_HMR_4776 [cytosol] + 3.56125e-05 prot_P13674 [extracellular] -> CO2 [cytosol] + succinate [cytosol] + trans-4-hydroxy-L-proline [cytosol] | several | - | P4HA1 | -
HMR_4776No3: (No3) | pmet_HMR_4776 [cytosol] + 3.56125e-05 prot_Q7Z4N8 [extracellular] -> CO2 [cytosol] + succinate [cytosol] + trans-4-hydroxy-L-proline [cytosol] | several | - | P4HA3 | -
HMR_4777No1: (No1) | 3.56125e-05 prot_O15460 [extracellular] + pmet_HMR_4777 [mitochondria] -> CO2 [mitochondria] + succinate [mitochondria] + trans-4-hydroxy-L-proline [mitochondria] | several | - | P4HA2 | -
HMR_4777No2: (No2) | 3.56125e-05 prot_P13674 [extracellular] + pmet_HMR_4777 [mitochondria] -> CO2 [mitochondria] + succinate [mitochondria] + trans-4-hydroxy-L-proline [mitochondria] | several | - | P4HA1 | -
HMR_4777No3: (No3) | 3.56125e-05 prot_Q7Z4N8 [extracellular] + pmet_HMR_4777 [mitochondria] -> CO2 [mitochondria] + succinate [mitochondria] + trans-4-hydroxy-L-proline [mitochondria] | several | - | P4HA3 | -
HMR_4778No1: (No1) | 1.27421e-06 prot_Q53H96 [extracellular] + pmet_HMR_4778 [cytosol] -> H+ [cytosol] + L-1-pyrroline-3-hydroxy-5-carboxylate [cytosol] + NADH [cytosol] | several | - | PYCR3 | -
HMR_4778No2: (No2) | 1.27421e-06 prot_Q96C36 [extracellular] + pmet_HMR_4778 [cytosol] -> H+ [cytosol] + L-1-pyrroline-3-hydroxy-5-carboxylate [cytosol] + NADH [cytosol] | several | - | PYCR2 | -
HMR_4778No3: (No3) | 1.27421e-06 prot_P32322 [extracellular] + pmet_HMR_4778 [cytosol] -> H+ [cytosol] + L-1-pyrroline-3-hydroxy-5-carboxylate [cytosol] + NADH [cytosol] | several | - | PYCR1 | -
HMR_4778No4: (No4) | 1.27421e-06 prot_O75610 [extracellular] + pmet_HMR_4778 [cytosol] -> H+ [cytosol] + L-1-pyrroline-3-hydroxy-5-carboxylate [cytosol] + NADH [cytosol] | several | - | LEFTY1 | -
HMR_4779No1: (No1) | 1.27421e-06 prot_Q53H96 [extracellular] + pmet_HMR_4779 [mitochondria] -> H+ [mitochondria] + L-1-pyrroline-3-hydroxy-5-carboxylate [mitochondria] + NADH [mitochondria] | several | - | PYCR3 | -
HMR_4779No2: (No2) | 1.27421e-06 prot_Q96C36 [extracellular] + pmet_HMR_4779 [mitochondria] -> H+ [mitochondria] + L-1-pyrroline-3-hydroxy-5-carboxylate [mitochondria] + NADH [mitochondria] | several | - | PYCR2 | -
HMR_4779No3: (No3) | 1.27421e-06 prot_P32322 [extracellular] + pmet_HMR_4779 [mitochondria] -> H+ [mitochondria] + L-1-pyrroline-3-hydroxy-5-carboxylate [mitochondria] + NADH [mitochondria] | several | - | PYCR1 | -
HMR_4779No4: (No4) | 1.27421e-06 prot_O75610 [extracellular] + pmet_HMR_4779 [mitochondria] -> H+ [mitochondria] + L-1-pyrroline-3-hydroxy-5-carboxylate [mitochondria] + NADH [mitochondria] | several | - | LEFTY1 | -
HMR_4780No1: (No1) | 5.05051e-06 prot_Q53H96 [extracellular] + pmet_HMR_4780 [cytosol] -> H+ [cytosol] + L-1-pyrroline-3-hydroxy-5-carboxylate [cytosol] + NADPH [cytosol] | several | - | PYCR3 | -
HMR_4780No2: (No2) | 5.05051e-06 prot_Q96C36 [extracellular] + pmet_HMR_4780 [cytosol] -> H+ [cytosol] + L-1-pyrroline-3-hydroxy-5-carboxylate [cytosol] + NADPH [cytosol] | several | - | PYCR2 | -
HMR_4780No3: (No3) | 5.05051e-06 prot_P32322 [extracellular] + pmet_HMR_4780 [cytosol] -> H+ [cytosol] + L-1-pyrroline-3-hydroxy-5-carboxylate [cytosol] + NADPH [cytosol] | several | - | PYCR1 | -
HMR_4780No4: (No4) | 5.05051e-06 prot_O75610 [extracellular] + pmet_HMR_4780 [cytosol] -> H+ [cytosol] + L-1-pyrroline-3-hydroxy-5-carboxylate [cytosol] + NADPH [cytosol] | several | - | LEFTY1 | -
HMR_4781No1: (No1) | 5.05051e-06 prot_Q53H96 [extracellular] + pmet_HMR_4781 [mitochondria] -> H+ [mitochondria] + L-1-pyrroline-3-hydroxy-5-carboxylate [mitochondria] + NADPH [mitochondria] | several | - | PYCR3 | -
HMR_4781No2: (No2) | 5.05051e-06 prot_Q96C36 [extracellular] + pmet_HMR_4781 [mitochondria] -> H+ [mitochondria] + L-1-pyrroline-3-hydroxy-5-carboxylate [mitochondria] + NADPH [mitochondria] | several | - | PYCR2 | -
HMR_4781No3: (No3) | 5.05051e-06 prot_P32322 [extracellular] + pmet_HMR_4781 [mitochondria] -> H+ [mitochondria] + L-1-pyrroline-3-hydroxy-5-carboxylate [mitochondria] + NADPH [mitochondria] | several | - | PYCR1 | -
HMR_4781No4: (No4) | 5.05051e-06 prot_O75610 [extracellular] + pmet_HMR_4781 [mitochondria] -> H+ [mitochondria] + L-1-pyrroline-3-hydroxy-5-carboxylate [mitochondria] + NADPH [mitochondria] | several | - | LEFTY1 | -
HMR_4786No1: (No1) | 8.62664e-07 prot_P17174 [extracellular] + pmet_HMR_4786 [mitochondria] -> 4-hydroxy-2-oxoglutarate [mitochondria] + glutamate [mitochondria] | several | - | GOT1 | -
HMR_4786No2: (No2) | 6.31313e-07 prot_P00505 [extracellular] + pmet_HMR_4786 [mitochondria] -> 4-hydroxy-2-oxoglutarate [mitochondria] + glutamate [mitochondria] | several | - | GOT2 | -
HMR_6929No1: (No1) | 0.00231481 prot_P21673 [extracellular] + pmet_HMR_6929 [cytosol] -> acetyl-CoA [cytosol] + spermine [cytosol] | several | - | SAT1 | -
HMR_6929No2: (No2) | 0.00231481 prot_Q96F10 [extracellular] + pmet_HMR_6929 [cytosol] -> acetyl-CoA [cytosol] + spermine [cytosol] | several | - | SAT2 | -
HMR_6930No1: (No1) | 0.00231481 prot_P21673 [extracellular] + pmet_HMR_6930 [peroxisome] -> acetyl-CoA [peroxisome] + spermine [peroxisome] | several | - | SAT1 | -
HMR_6930No2: (No2) | 0.00231481 prot_Q96F10 [extracellular] + pmet_HMR_6930 [peroxisome] -> acetyl-CoA [peroxisome] + spermine [peroxisome] | several | - | SAT2 | -
HMR_6931No1: (No1) | 6.94444e-05 prot_P19801 [extracellular] + pmet_HMR_6931 [cytosol] -> H2O2 [cytosol] + NH3 [cytosol] + spermine monoaldehyde [cytosol] | several | - | AOC1 | -
HMR_6931No2: (No2) | 2.52525e-06 prot_Q16853 [extracellular] + pmet_HMR_6931 [cytosol] -> H2O2 [cytosol] + NH3 [cytosol] + spermine monoaldehyde [cytosol] | several | - | AOC3 | -
HMR_6931No3: (No3) | 2.52525e-06 prot_O75106 [extracellular] + pmet_HMR_6931 [cytosol] -> H2O2 [cytosol] + NH3 [cytosol] + spermine monoaldehyde [cytosol] | several | - | AOC2 | -
HMR_6933No1: (No1) | 6.94444e-05 prot_P19801 [extracellular] + pmet_HMR_6933 [peroxisome] -> H2O2 [peroxisome] + NH3 [peroxisome] + spermine monoaldehyde [peroxisome] | several | - | AOC1 | -
HMR_6933No2: (No2) | 2.52525e-06 prot_Q16853 [extracellular] + pmet_HMR_6933 [peroxisome] -> H2O2 [peroxisome] + NH3 [peroxisome] + spermine monoaldehyde [peroxisome] | several | - | AOC3 | -
HMR_6933No3: (No3) | 2.52525e-06 prot_O75106 [extracellular] + pmet_HMR_6933 [peroxisome] -> H2O2 [peroxisome] + NH3 [peroxisome] + spermine monoaldehyde [peroxisome] | several | - | AOC2 | -
HMR_6934No1: (No1) | 6.94444e-05 prot_P19801 [extracellular] + pmet_HMR_6934 [cytosol] -> H2O2 [cytosol] + NH3 [cytosol] + spermine dialdehyde [cytosol] | several | - | AOC1 | -
HMR_6934No2: (No2) | 2.52525e-06 prot_Q16853 [extracellular] + pmet_HMR_6934 [cytosol] -> H2O2 [cytosol] + NH3 [cytosol] + spermine dialdehyde [cytosol] | several | - | AOC3 | -
HMR_6934No3: (No3) | 2.52525e-06 prot_O75106 [extracellular] + pmet_HMR_6934 [cytosol] -> H2O2 [cytosol] + NH3 [cytosol] + spermine dialdehyde [cytosol] | several | - | AOC2 | -
HMR_6936No1: (No1) | 6.94444e-05 prot_P19801 [extracellular] + pmet_HMR_6936 [peroxisome] -> H2O2 [peroxisome] + NH3 [peroxisome] + spermine dialdehyde [peroxisome] | several | - | AOC1 | -
HMR_6936No2: (No2) | 2.52525e-06 prot_Q16853 [extracellular] + pmet_HMR_6936 [peroxisome] -> H2O2 [peroxisome] + NH3 [peroxisome] + spermine dialdehyde [peroxisome] | several | - | AOC3 | -
HMR_6936No3: (No3) | 2.52525e-06 prot_O75106 [extracellular] + pmet_HMR_6936 [peroxisome] -> H2O2 [peroxisome] + NH3 [peroxisome] + spermine dialdehyde [peroxisome] | several | - | AOC2 | -
HMR_6938No1: (No1) | 4.93827e-06 prot_P21673 [extracellular] + pmet_HMR_6938 [cytosol] -> acetyl-CoA [cytosol] + spermidine [cytosol] | several | - | SAT1 | -
HMR_6938No2: (No2) | 4.93827e-06 prot_Q96F10 [extracellular] + pmet_HMR_6938 [cytosol] -> acetyl-CoA [cytosol] + spermidine [cytosol] | several | - | SAT2 | -
HMR_6939No1: (No1) | 4.93827e-06 prot_P21673 [extracellular] + pmet_HMR_6939 [peroxisome] -> acetyl-CoA [peroxisome] + spermidine [peroxisome] | several | - | SAT1 | -
HMR_6939No2: (No2) | 4.93827e-06 prot_Q96F10 [extracellular] + pmet_HMR_6939 [peroxisome] -> acetyl-CoA [peroxisome] + spermidine [peroxisome] | several | - | SAT2 | -
HMR_6941No1: (No1) | 2.47574e-08 prot_P19801 [extracellular] + pmet_HMR_6941 [cytosol] -> H2O2 [cytosol] + NH3 [cytosol] + spermidine monoaldehyde 1 [cytosol] | several | - | AOC1 | -
HMR_6941No2: (No2) | 2.52525e-06 prot_Q16853 [extracellular] + pmet_HMR_6941 [cytosol] -> H2O2 [cytosol] + NH3 [cytosol] + spermidine monoaldehyde 1 [cytosol] | several | - | AOC3 | -
HMR_6941No3: (No3) | 2.52525e-06 prot_O75106 [extracellular] + pmet_HMR_6941 [cytosol] -> H2O2 [cytosol] + NH3 [cytosol] + spermidine monoaldehyde 1 [cytosol] | several | - | AOC2 | -
HMR_6943No1: (No1) | 2.47574e-08 prot_P19801 [extracellular] + pmet_HMR_6943 [peroxisome] -> H2O2 [peroxisome] + NH3 [peroxisome] + spermidine monoaldehyde 1 [peroxisome] | several | - | AOC1 | -
HMR_6943No2: (No2) | 2.52525e-06 prot_Q16853 [extracellular] + pmet_HMR_6943 [peroxisome] -> H2O2 [peroxisome] + NH3 [peroxisome] + spermidine monoaldehyde 1 [peroxisome] | several | - | AOC3 | -
HMR_6943No3: (No3) | 2.52525e-06 prot_O75106 [extracellular] + pmet_HMR_6943 [peroxisome] -> H2O2 [peroxisome] + NH3 [peroxisome] + spermidine monoaldehyde 1 [peroxisome] | several | - | AOC2 | -
HMR_6944No1: (No1) | 2.47574e-08 prot_P19801 [extracellular] + pmet_HMR_6944 [cytosol] -> H2O2 [cytosol] + NH3 [cytosol] + spermidine monoaldehyde 2 [cytosol] | several | - | AOC1 | -
HMR_6944No2: (No2) | 2.52525e-06 prot_Q16853 [extracellular] + pmet_HMR_6944 [cytosol] -> H2O2 [cytosol] + NH3 [cytosol] + spermidine monoaldehyde 2 [cytosol] | several | - | AOC3 | -
HMR_6944No3: (No3) | 2.52525e-06 prot_O75106 [extracellular] + pmet_HMR_6944 [cytosol] -> H2O2 [cytosol] + NH3 [cytosol] + spermidine monoaldehyde 2 [cytosol] | several | - | AOC2 | -
HMR_6946No1: (No1) | 2.47574e-08 prot_P19801 [extracellular] + pmet_HMR_6946 [peroxisome] -> H2O2 [peroxisome] + NH3 [peroxisome] + spermidine monoaldehyde 2 [peroxisome] | several | - | AOC1 | -
HMR_6946No2: (No2) | 2.52525e-06 prot_Q16853 [extracellular] + pmet_HMR_6946 [peroxisome] -> H2O2 [peroxisome] + NH3 [peroxisome] + spermidine monoaldehyde 2 [peroxisome] | several | - | AOC3 | -
HMR_6946No3: (No3) | 2.52525e-06 prot_O75106 [extracellular] + pmet_HMR_6946 [peroxisome] -> H2O2 [peroxisome] + NH3 [peroxisome] + spermidine monoaldehyde 2 [peroxisome] | several | - | AOC2 | -
HMR_6947No1: (No1) | 6.94444e-05 prot_P19801 [extracellular] + pmet_HMR_6947 [cytosol] -> H2O2 [cytosol] + NH3 [cytosol] + spermidine dialdehyde [cytosol] | several | - | AOC1 | -
HMR_6947No2: (No2) | 2.52525e-06 prot_Q16853 [extracellular] + pmet_HMR_6947 [cytosol] -> H2O2 [cytosol] + NH3 [cytosol] + spermidine dialdehyde [cytosol] | several | - | AOC3 | -
HMR_6947No3: (No3) | 2.52525e-06 prot_O75106 [extracellular] + pmet_HMR_6947 [cytosol] -> H2O2 [cytosol] + NH3 [cytosol] + spermidine dialdehyde [cytosol] | several | - | AOC2 | -
HMR_6949No1: (No1) | 6.94444e-05 prot_P19801 [extracellular] + pmet_HMR_6949 [peroxisome] -> H2O2 [peroxisome] + NH3 [peroxisome] + spermidine dialdehyde [peroxisome] | several | - | AOC1 | -
HMR_6949No2: (No2) | 2.52525e-06 prot_Q16853 [extracellular] + pmet_HMR_6949 [peroxisome] -> H2O2 [peroxisome] + NH3 [peroxisome] + spermidine dialdehyde [peroxisome] | several | - | AOC3 | -
HMR_6949No3: (No3) | 2.52525e-06 prot_O75106 [extracellular] + pmet_HMR_6949 [peroxisome] -> H2O2 [peroxisome] + NH3 [peroxisome] + spermidine dialdehyde [peroxisome] | several | - | AOC2 | -
HMR_6950No1: (No1) | 6.94444e-05 prot_P19801 [extracellular] + pmet_HMR_6950 [cytosol] -> H2O2 [cytosol] + NH3 [cytosol] + spermidine dialdehyde [cytosol] | several | - | AOC1 | -
HMR_6950No2: (No2) | 2.52525e-06 prot_Q16853 [extracellular] + pmet_HMR_6950 [cytosol] -> H2O2 [cytosol] + NH3 [cytosol] + spermidine dialdehyde [cytosol] | several | - | AOC3 | -
HMR_6950No3: (No3) | 2.52525e-06 prot_O75106 [extracellular] + pmet_HMR_6950 [cytosol] -> H2O2 [cytosol] + NH3 [cytosol] + spermidine dialdehyde [cytosol] | several | - | AOC2 | -
HMR_6952No1: (No1) | 6.94444e-05 prot_P19801 [extracellular] + pmet_HMR_6952 [peroxisome] -> H2O2 [peroxisome] + NH3 [peroxisome] + spermidine dialdehyde [peroxisome] | several | - | AOC1 | -
HMR_6952No2: (No2) | 2.52525e-06 prot_Q16853 [extracellular] + pmet_HMR_6952 [peroxisome] -> H2O2 [peroxisome] + NH3 [peroxisome] + spermidine dialdehyde [peroxisome] | several | - | AOC3 | -
HMR_6952No3: (No3) | 2.52525e-06 prot_O75106 [extracellular] + pmet_HMR_6952 [peroxisome] -> H2O2 [peroxisome] + NH3 [peroxisome] + spermidine dialdehyde [peroxisome] | several | - | AOC2 | -
HMR_6958No1: (No1) | pmet_HMR_6958 [cytosol] + 0.000992063 prot_Q9NWM0 [extracellular] -> acetamidopropanal [cytosol] + H2O2 [cytosol] + spermidine [cytosol] | several | - | SMOX | -
HMR_6958No2: (No2) | pmet_HMR_6958 [cytosol] + 8.76271e-06 prot_Q6QHF9 [extracellular] -> acetamidopropanal [cytosol] + H2O2 [cytosol] + spermidine [cytosol] | several | - | PAOX | -
HMR_6959No1: (No1) | 0.000992063 prot_Q9NWM0 [extracellular] + pmet_HMR_6959 [peroxisome] -> acetamidopropanal [peroxisome] + H2O2 [peroxisome] + spermidine [peroxisome] | several | - | SMOX | -
HMR_6959No2: (No2) | 8.76271e-06 prot_Q6QHF9 [extracellular] + pmet_HMR_6959 [peroxisome] -> acetamidopropanal [peroxisome] + H2O2 [peroxisome] + spermidine [peroxisome] | several | - | PAOX | -
HMR_6961No1: (No1) | 4.06108e-07 prot_Q9NWM0 [extracellular] + pmet_HMR_6961 [cytosol] -> acetamidopropanal [cytosol] + H2O2 [cytosol] + putrescine [cytosol] | several | - | SMOX | -
HMR_6961No2: (No2) | 1.85185e-05 prot_Q6QHF9 [extracellular] + pmet_HMR_6961 [cytosol] -> acetamidopropanal [cytosol] + H2O2 [cytosol] + putrescine [cytosol] | several | - | PAOX | -
HMR_6963No1: (No1) | 3.67918e-05 prot_Q9NWM0 [extracellular] + pmet_HMR_6963 [cytosol] -> acetamidopropanal [cytosol] + H2O2 [cytosol] + N1-acetylspermidine [cytosol] | several | - | SMOX | -
HMR_6963No2: (No2) | 8.76271e-06 prot_Q6QHF9 [extracellular] + pmet_HMR_6963 [cytosol] -> acetamidopropanal [cytosol] + H2O2 [cytosol] + N1-acetylspermidine [cytosol] | several | - | PAOX | -
HMR_6964No1: (No1) | 3.67918e-05 prot_Q9NWM0 [extracellular] + pmet_HMR_6964 [peroxisome] -> acetamidopropanal [peroxisome] + H2O2 [peroxisome] + N1-acetylspermidine [peroxisome] | several | - | SMOX | -
HMR_6964No2: (No2) | 8.76271e-06 prot_Q6QHF9 [extracellular] + pmet_HMR_6964 [peroxisome] -> acetamidopropanal [peroxisome] + H2O2 [peroxisome] + N1-acetylspermidine [peroxisome] | several | - | PAOX | -
HMR_8426No1: (No1) | 2.45387e-07 prot_P78540 [extracellular] + pmet_HMR_8426 [mitochondria] -> ornithine [mitochondria] + urea [mitochondria] | several | - | ARG2 | -
HMR_8426No2: (No2) | 2.45387e-07 prot_P05089 [extracellular] + pmet_HMR_8426 [mitochondria] -> ornithine [mitochondria] + urea [mitochondria] | several | - | ARG1 | -
HMR_8427No1: (No1) | pmet_HMR_8427 [mitochondria] + 5.74752e-07 prot_P06732 [extracellular] -> ATP [mitochondria] + creatine [mitochondria] | several | - | CKM | -
HMR_8427No2: (No2) | pmet_HMR_8427 [mitochondria] + 5.74752e-07 prot_P17540 [extracellular] -> ATP [mitochondria] + creatine [mitochondria] | several | - | CKMT2 | -
HMR_8427No3: (No3) | pmet_HMR_8427 [mitochondria] + 5.74752e-07 prot_P12277 [extracellular] -> ATP [mitochondria] + creatine [mitochondria] | several | - | CKB | -
HMR_8427No4: (No4) | pmet_HMR_8427 [mitochondria] + 5.74752e-07 prot_P12532 [extracellular] -> ATP [mitochondria] + creatine [mitochondria] | several | - | CKMT1A | -
HMR_8603No1: (No1) | 0.00032375 prot_P21673 [extracellular] + pmet_HMR_8603 [cytosol] -> CoA [cytosol] + N-acetylputrescine [cytosol] | several | - | SAT1 | -
HMR_8603No2: (No2) | 0.00032375 prot_Q96F10 [extracellular] + pmet_HMR_8603 [cytosol] -> CoA [cytosol] + N-acetylputrescine [cytosol] | several | - | SAT2 | -
HMR_8604No1: (No1) | 6.94444e-05 prot_P19801 [extracellular] + pmet_HMR_8604 [cytosol] -> H2O2 [cytosol] + N4-acetylaminobutanal [cytosol] + NH3 [cytosol] | several | - | AOC1 | -